One subsystem of SRR9206120.asm1 (Gibbons-Lab/2021_microbiome_course_data), a genome-scale metabolic model of an organism or community that the file does not name: 5 reactions and 3 genes.
The model file names no subsystems; reactions are grouped by the subsystem or pathway that their identifiers have in BiGG, VMH, KEGG or MetaCyc, so a group may be only a fragment of its pathway.

1. 4 amino 5 hydroxymethyl 2 methylpyrimidine synthetase
   5-amino-1-(5-phospho-D-ribosyl)imidazole + 2 H+ → 4-Amino-5-hydroxymethyl-2-methylpyrimidine + Glycolaldehyde + Phosphate  (cytosol)
   Genes: k141_54_6

2. Thiamin phosphatase, EC 3.1.3.2
   H2O + Thiamin monophosphate → Phosphate + Thiamin  (cytosol)

3. Thiamine diphosphokinase, EC 2.7.6.2
   ATP + Thiamin → AMP + H+ + Thiamine diphosphate  (cytosol)
   Genes: k141_53_9

4. Thiaminase, EC 3.5.99.2
   H2O + Thiamin → 4-Amino-5-hydroxymethyl-2-methylpyrimidine + 4-Methyl-5-(2-hydroxyethyl)-thiazole + H+  (cytosol)

5. Thiazole synthesis from xylulose
   L-Cysteine + 1-deoxy-D-xylulose + Oxidized ferredoxin + L-Tyrosine → 4-Hydroxy-benzyl alcohol + 4-Methyl-5-(2-hydroxyethyl)-thiazole + CO2 + Reduced ferredoxin + H2O + 2 H+ + Ammonium + Pyruvate  (cytosol)
   Genes: k141_54_7

Genes: k141_54_6, k141_54_7, k141_53_9

Subsystem: Thiamine metabolism